Nucleotide metabolism - Wolbachia endosymbiont of Ostrinia scapulalis
KEGG pathway wek01232
Organism: Wolbachia endosymbiont of Ostrinia scapulalis (Prokaryotes > Bacteria > Alphaproteobacteria > Wolbachia)
Projected from a reference pathway through KEGG orthologs, so not all of it need apply to this organism.
Class: Pathway map

Deoxyribonucleotide biosynthesis, ADP/GDP/CDP/UDP => dATP/dGTP/dCTP/dUTP (module M00053, complete in this genome)
1. ADP => dADP. dADP + Thioredoxin disulfide + H2O <=> Thioredoxin + ADP (R02017, EC 1.17.4.1). Catalysed by ribonucleoside-diphosphate reductase alpha chain: M1L26_000326; ribonucleoside-diphosphate reductase beta chain: M1L26_000476.
2. dADP <=> dATP. ATP + dADP <=> ADP + dATP (R01137, EC 2.7.4.6). Catalysed by nucleoside-diphosphate kinase: ndk (M1L26_001090).
3. New starting compound: GDP => dGDP. dGDP + Thioredoxin disulfide + H2O <=> GDP + Thioredoxin (R02019, EC 1.17.4.1). Catalysed by ribonucleoside-diphosphate reductase alpha chain: M1L26_000326; ribonucleoside-diphosphate reductase beta chain: M1L26_000476.
4. dGDP <=> dGTP. ATP + dGDP <=> ADP + dGTP (R01857, EC 2.7.4.6). Catalysed by nucleoside-diphosphate kinase: ndk.
5. New starting compound: CDP => dCDP. dCDP + Thioredoxin disulfide + H2O <=> Thioredoxin + CDP (R02024, EC 1.17.4.1). Catalysed by ribonucleoside-diphosphate reductase alpha chain: M1L26_000326; ribonucleoside-diphosphate reductase beta chain: M1L26_000476.
6. dCDP <=> dCTP. ATP + dCDP <=> ADP + dCTP (R02326, EC 2.7.4.6). Catalysed by nucleoside-diphosphate kinase: ndk.
7. New starting compound: UDP <=> dUDP. dUDP + Thioredoxin disulfide + H2O <=> Thioredoxin + UDP (R02018, EC 1.17.4.1). Catalysed by ribonucleoside-diphosphate reductase alpha chain: M1L26_000326; ribonucleoside-diphosphate reductase beta chain: M1L26_000476.
8. dUDP <=> dUTP. ATP + dUDP <=> ADP + dUTP (R02331, EC 2.7.4.6). Catalysed by nucleoside-diphosphate kinase: ndk.

Pyrimidine deoxyribonucleotide biosynthesis, UDP => dTTP (module M00938, complete in this genome)
1. UDP <=> dUDP. Reaction R02018 (M1L26_000326, M1L26_000476), as in step 7 of module M00053.
2. dUDP <=> dUTP. Reaction R02331 (ndk), as in step 8 of module M00053.
3. dUTP => dUMP. dUTP + H2O <=> dUMP + Diphosphate (R02100, EC 3.6.1.23). Catalysed by dUTP diphosphatase: dut (M1L26_000679).
4. dUMP => dTMP. 5,10-Methylenetetrahydrofolate + dUMP + NADPH + H+ <=> Tetrahydrofolate + dTMP + NADP+ (R06613, EC 2.1.1.148). Catalysed by thymidylate synthase (FAD): thyX (M1L26_001102).
5. dTMP => dTDP. ATP + dTMP <=> ADP + dTDP (R02094, EC 2.7.4.9). Catalysed by dTMP kinase: tmk (M1L26_000075).
6. dTDP <=> dTTP. ATP + dTDP <=> ADP + dTTP (R02093, EC 2.7.4.6). Catalysed by nucleoside-diphosphate kinase: ndk.

Guanine ribonucleotide biosynthesis, IMP => GDP,GTP (module M00050, complete in this genome)
1. IMP => Xanthosine 5'-phosphate. IMP + NAD+ + H2O <=> Xanthosine 5'-phosphate + NADH + H+ (R01130, EC 1.1.1.205). Catalysed by IMP dehydrogenase: guaB (M1L26_000994).
2. Xanthosine 5'-phosphate => GMP. ATP + Xanthosine 5'-phosphate + Ammonia <=> AMP + Diphosphate + GMP (R01230, EC 6.3.5.2). Catalysed by GMP synthase (glutamine-hydrolysing): guaA (M1L26_001193). Alternatively: ATP + Xanthosine 5'-phosphate + L-Glutamine + H2O <=> AMP + Diphosphate + GMP + L-Glutamate (R01231, EC 6.3.5.2). Catalysed by GMP synthase (glutamine-hydrolysing): guaA.
3. GMP <=> GDP. ATP + GMP <=> ADP + GDP (R00332, EC 2.7.4.8). Catalysed by guanylate kinase: gmk (M1L26_000979).
4. GDP <=> GTP. ATP + GDP <=> ADP + GTP (R00330, EC 2.7.4.6). Catalysed by nucleoside-diphosphate kinase: ndk.

Pyrimidine ribonucleotide biosynthesis, UMP => UDP/UTP,CDP/CTP (module M00052, complete in this genome)
1. UMP <=> UDP. ATP + UMP <=> ADP + UDP (R00158, EC 2.7.4.22). Catalysed by uridylate kinase: pyrH (M1L26_000418).
2. UDP <=> UTP. ATP + UDP <=> ADP + UTP (R00156, EC 2.7.4.6). Catalysed by nucleoside-diphosphate kinase: ndk.
3. UTP => CTP. ATP + UTP + Ammonia <=> ADP + Orthophosphate + CTP (R00571, EC 6.3.4.2). Catalysed by CTP synthase: M1L26_000407. Alternatively: ATP + UTP + L-Glutamine + H2O <=> ADP + Orthophosphate + CTP + L-Glutamate (R00573, EC 6.3.4.2). Catalysed by CTP synthase: M1L26_000407.
4. CTP <=> CDP. ATP + CDP <=> ADP + CTP (R00570, EC 2.7.4.6). Catalysed by nucleoside-diphosphate kinase: ndk.

Adenine ribonucleotide biosynthesis, IMP => ADP,ATP (module M00049, complete in this genome)
1. IMP => N6-(1,2-Dicarboxyethyl)-AMP. GTP + IMP + L-Aspartate <=> GDP + Orthophosphate + N6-(1,2-Dicarboxyethyl)-AMP (R01135, EC 6.3.4.4). Catalysed by adenylosuccinate synthase: M1L26_000465.
2. N6-(1,2-Dicarboxyethyl)-AMP => AMP. N6-(1,2-Dicarboxyethyl)-AMP <=> Fumarate + AMP (R01083, EC 4.3.2.2). Catalysed by adenylosuccinate lyase: M1L26_000895.
3. AMP <=> ADP. ATP + AMP <=> 2 ADP (R00127, EC 2.7.4.3). Catalysed by adenylate kinase: M1L26_000365.
4. ADP <=> ATP. ATP + NDP <=> ADP + Nucleoside triphosphate (R00331, EC 2.7.4.6). Catalysed by nucleoside-diphosphate kinase: ndk.

Further reactions
* IMP => Inosine. IMP + H2O <=> Inosine + Orthophosphate (R01126, EC 3.1.3.5). Catalysed by 5'/3'-nucleotidase: surE (M1L26_001067).
* AMP => Adenosine. AMP + H2O <=> Adenosine + Orthophosphate (R00183, EC 3.1.3.5). Catalysed by 5'/3'-nucleotidase: surE.
* GMP => Guanosine. GMP + H2O <=> Guanosine + Orthophosphate (R01227, EC 3.1.3.5). Catalysed by 5'/3'-nucleotidase: surE.
* dGTP => Deoxyguanosine. dGTP + H2O <=> Deoxyguanosine + Triphosphate (R01856, EC 3.1.5.1). Catalysed by dGTPase: M1L26_000016.
* dGMP => Deoxyguanosine. dGMP + H2O <=> Deoxyguanosine + Orthophosphate (R01968, EC 3.1.3.5). Catalysed by 5'/3'-nucleotidase: surE.
* dGMP <=> dGDP. ATP + dGMP <=> ADP + dGDP (R02090, EC 2.7.4.8). Catalysed by guanylate kinase: gmk.
* UMP => Uridine. UMP + H2O <=> Uridine + Orthophosphate (R00963, EC 3.1.3.5). Catalysed by 5'/3'-nucleotidase: surE.
* CMP => Cytidine. CMP + H2O <=> Cytidine + Orthophosphate (R00511, EC 3.1.3.5). Catalysed by 5'/3'-nucleotidase: surE.
* dUMP => dUDP. ATP + dUMP <=> ADP + dUDP (R02098, EC 2.7.4.9). Catalysed by dTMP kinase: tmk.
* dUMP => Deoxyuridine. dUMP + H2O <=> Deoxyuridine + Orthophosphate (R02102, EC 3.1.3.5). Catalysed by 5'/3'-nucleotidase: surE.
* dCMP => Deoxycytidine. dCMP + H2O <=> Deoxycytidine + Orthophosphate (R01664, EC 3.1.3.5). Catalysed by 5'/3'-nucleotidase: surE.
* dCTP => dUTP. dCTP + H2O <=> dUTP + Ammonia (R02325, EC 3.5.4.13). Catalysed by dCTP deaminase: M1L26_000423.
* dTMP => Thymidine. dTMP + H2O <=> Thymidine + Orthophosphate (R01569, EC 3.1.3.5). Catalysed by 5'/3'-nucleotidase: surE.
* dTTP => dTMP. dTTP + H2O <=> dTMP + Diphosphate (R11323, EC 3.6.1.-). Catalysed by nucleoside triphosphate pyrophosphatase: maf (M1L26_000468).
* Xanthosine 5'-phosphate => Xanthosine. Xanthosine 5'-phosphate + H2O <=> Xanthosine + Orthophosphate (R02719, EC 3.1.3.5). Catalysed by 5'/3'-nucleotidase: surE.
* UTP => UMP. UTP + H2O <=> UMP + Diphosphate (R00662, EC 3.6.1.-). Catalysed by nucleoside triphosphate pyrophosphatase: maf.
* CTP => CMP. CTP + H2O <=> CMP + Diphosphate (R00515, EC 3.6.1.-). Catalysed by nucleoside triphosphate pyrophosphatase: maf.
* dIDP <=> dITP. ATP + dIDP <=> ADP + dITP (R03530, EC 2.7.4.6). Catalysed by nucleoside-diphosphate kinase: ndk.
* 2'-Deoxyinosine 5'-phosphate => Deoxyinosine. 2'-Deoxyinosine 5'-phosphate + H2O <=> Deoxyinosine + Orthophosphate (R12958, EC 3.1.3.5). Catalysed by 5'/3'-nucleotidase: surE.
* IDP <=> ITP. ATP + IDP <=> ADP + ITP (R00722, EC 2.7.4.6). Catalysed by nucleoside-diphosphate kinase: ndk.
* dAMP <=> dADP. ATP + dAMP <=> ADP + dADP (R01547, EC 2.7.4.3). Catalysed by adenylate kinase: M1L26_000365.
* dAMP => Deoxyadenosine. dAMP + H2O <=> Deoxyadenosine + Orthophosphate (R02088, EC 3.1.3.5). Catalysed by 5'/3'-nucleotidase: surE.

Modules complete in this genome
* Adenine ribonucleotide biosynthesis, IMP => ADP,ATP (M00049)
* Guanine ribonucleotide biosynthesis, IMP => GDP,GTP (M00050)
* Pyrimidine ribonucleotide biosynthesis, UMP => UDP/UTP,CDP/CTP (M00052)
* Deoxyribonucleotide biosynthesis, ADP/GDP/CDP/UDP => dATP/dGTP/dCTP/dUTP (M00053)
* Pyrimidine deoxyribonucleotide biosynthesis, UDP => dTTP (M00938)
